SRR9220598.asm1 (Gibbons-Lab/2021_microbiome_course_data): Thiamine metabolism
Organism: an organism or community that the file does not name
3 reactions and 2 genes.
The model file names no subsystems; reactions are grouped by the subsystem or pathway that their identifiers have in BiGG, VMH, KEGG or MetaCyc, so a group may be only a fragment of its pathway.

reaction | equation | compartment | EC | gene rule | PMID
4 amino 5 hydroxymethyl 2 methylpyrimidine synthetase | 5-amino-1-(5-phospho-D-ribosyl)imidazole + 2 H+ => 4-Amino-5-hydroxymethyl-2-methylpyrimidine + Glycolaldehyde + Phosphate | cytosol | - | k141_95_14 | -
Thiazole synthesis from xylulose | L-Cysteine + 1-deoxy-D-xylulose + Oxidized ferredoxin + L-Tyrosine => 4-Hydroxy-benzyl alcohol + 4-Methyl-5-(2-hydroxyethyl)-thiazole + CO2 + Reduced ferredoxin + H2O + 2 H+ + Ammonium + Pyruvate | cytosol | - | k141_95_18 | -
Thiaminase | H2O + Thiamin => 4-Amino-5-hydroxymethyl-2-methylpyrimidine + 4-Methyl-5-(2-hydroxyethyl)-thiazole + H+ | cytosol | 3.5.99.2 | - | -

Genes: k141_95_14, k141_95_18